A KEGG organism pathway
Organism: Streptomyces incarnatus (Prokaryotes > Bacteria > Actinomycetota > Streptomyces)
Projected from a reference pathway through KEGG orthologs, so not all of it need apply to this organism.

[Reaction sequence 1]
Step 1: ADP => dADP. dADP + Thioredoxin disulfide + H2O <=> Thioredoxin + ADP (R02017, EC 1.17.4.1). Catalysed by ribonucleoside-diphosphate reductase alpha chain: ABB07_09880, ABB07_12980; ribonucleoside-diphosphate reductase beta chain: ABB07_12985.
Step 2: dADP <=> dATP. ATP + dADP <=> ADP + dATP (R01137, EC 2.7.4.6). Catalysed by nucleoside-diphosphate kinase: ABB07_25125.
Step 3: New starting compound: GDP => dGDP. dGDP + Thioredoxin disulfide + H2O <=> GDP + Thioredoxin (R02019, EC 1.17.4.1). Catalysed by ribonucleoside-diphosphate reductase alpha chain: ABB07_09880, ABB07_12980; ribonucleoside-diphosphate reductase beta chain: ABB07_12985.
Step 4: dGDP <=> dGTP. ATP + dGDP <=> ADP + dGTP (R01857, EC 2.7.4.6). Catalysed by nucleoside-diphosphate kinase: ABB07_25125.
Step 5: New starting compound: CDP => dCDP. dCDP + Thioredoxin disulfide + H2O <=> Thioredoxin + CDP (R02024, EC 1.17.4.1). Catalysed by ribonucleoside-diphosphate reductase alpha chain: ABB07_09880, ABB07_12980; ribonucleoside-diphosphate reductase beta chain: ABB07_12985.
Step 6: dCDP <=> dCTP. ATP + dCDP <=> ADP + dCTP (R02326, EC 2.7.4.6). Catalysed by nucleoside-diphosphate kinase: ABB07_25125.
Step 7: New starting compound: UDP <=> dUDP. dUDP + Thioredoxin disulfide + H2O <=> Thioredoxin + UDP (R02018, EC 1.17.4.1). Catalysed by ribonucleoside-diphosphate reductase alpha chain: ABB07_09880, ABB07_12980; ribonucleoside-diphosphate reductase beta chain: ABB07_12985.
Step 8: dUDP <=> dUTP. ATP + dUDP <=> ADP + dUTP (R02331, EC 2.7.4.6). Catalysed by nucleoside-diphosphate kinase: ABB07_25125.

[Reaction sequence 2]
Step 1: UDP <=> dUDP. Reaction R02018 (ABB07_09880, ABB07_12980, ABB07_12985), as in step 7 of reaction sequence 1.
Step 2: dUDP <=> dUTP. Reaction R02331 (ABB07_25125), as in step 8 of reaction sequence 1.
Step 3: dUTP => dUMP. dUTP + H2O <=> dUMP + Diphosphate (R02100, EC 3.6.1.23). Catalysed by dUTP diphosphatase: ABB07_09420.
Step 4: dUMP => dTMP. dUMP + 5,10-Methylenetetrahydrofolate <=> Dihydrofolate + dTMP (R02101, EC 2.1.1.45). Catalysed by thymidylate synthase: ABB07_08800. Alternatively: 5,10-Methylenetetrahydrofolate + dUMP + NADPH + H+ <=> Tetrahydrofolate + dTMP + NADP+ (R06613, EC 2.1.1.148). Catalysed by thymidylate synthase (FAD): ABB07_10195.
Step 5: dTMP => dTDP. ATP + dTMP <=> ADP + dTDP (R02094, EC 2.7.4.9). Catalysed by dTMP kinase: ABB07_17285.
Step 6: dTDP <=> dTTP. ATP + dTDP <=> ADP + dTTP (R02093, EC 2.7.4.6). Catalysed by nucleoside-diphosphate kinase: ABB07_25125.

[Reaction sequence 3]
Step 1: IMP => Xanthosine 5'-phosphate. IMP + NAD+ + H2O <=> Xanthosine 5'-phosphate + NADH + H+ (R01130, EC 1.1.1.205). Catalysed by IMP dehydrogenase: ABB07_15100, ABB07_15105, ABB07_39645.
Step 2: Xanthosine 5'-phosphate => GMP. ATP + Xanthosine 5'-phosphate + Ammonia <=> AMP + Diphosphate + GMP (R01230, EC 6.3.5.2). Catalysed by GMP synthase (glutamine-hydrolysing): guaA (ABB07_15020). Alternatively: ATP + Xanthosine 5'-phosphate + L-Glutamine + H2O <=> AMP + Diphosphate + GMP + L-Glutamate (R01231, EC 6.3.5.2). Catalysed by GMP synthase (glutamine-hydrolysing): guaA.
Step 3: GMP <=> GDP. ATP + GMP <=> ADP + GDP (R00332, EC 2.7.4.8). Catalysed by guanylate kinase: ABB07_31415.
Step 4: GDP <=> GTP. ATP + GDP <=> ADP + GTP (R00330, EC 2.7.4.6). Catalysed by nucleoside-diphosphate kinase: ABB07_25125.

[Reaction sequence 4]
Step 1: UMP <=> UDP. ATP + UMP <=> ADP + UDP (R00158, EC 2.7.4.22). Catalysed by uridylate kinase: ABB07_10870.
Step 2: UDP <=> UTP. ATP + UDP <=> ADP + UTP (R00156, EC 2.7.4.6). Catalysed by nucleoside-diphosphate kinase: ABB07_25125.
Step 3: UTP => CTP. ATP + UTP + Ammonia <=> ADP + Orthophosphate + CTP (R00571, EC 6.3.4.2). Catalysed by CTP synthase: ABB07_29675. Alternatively: ATP + UTP + L-Glutamine + H2O <=> ADP + Orthophosphate + CTP + L-Glutamate (R00573, EC 6.3.4.2). Catalysed by CTP synthase: ABB07_29675.
Step 4: CTP <=> CDP. ATP + CDP <=> ADP + CTP (R00570, EC 2.7.4.6). Catalysed by nucleoside-diphosphate kinase: ABB07_25125.

[Reaction sequence 5 (genes listed for only part of it)]
Step 1: AMP => IMP. Reaction R00181. No gene is listed for this step.
Step 2: IMP => Inosine. IMP + H2O <=> Inosine + Orthophosphate (R01126, EC 3.1.3.5). Catalysed by 5'-nucleotidase: ABB07_30565; 5'-nucleotidase: ABB07_23730.
Step 3: From the substrate of step 1: AMP => Adenosine. AMP + H2O <=> Adenosine + Orthophosphate (R00183, EC 3.1.3.5). Catalysed by 5'-nucleotidase: ABB07_30565; 5'-nucleotidase: ABB07_23730.
Step 4: Adenosine => Inosine. Adenosine + H2O <=> Inosine + Ammonia (R01560, EC 3.5.4.4). Catalysed by adenosine deaminase: ABB07_14445, ABB07_15770, ABB07_34820; purine-nucleoside/S-methyl-5'-thioadenosine phosphorylase / adenosine deaminase: ABB07_27950.
Step 5: Inosine <=> Hypoxanthine. Inosine + Orthophosphate <=> Hypoxanthine + alpha-D-Ribose 1-phosphate (R01863, EC 2.4.2.1). Catalysed by purine-nucleoside phosphorylase: ABB07_14360; purine-nucleoside/S-methyl-5'-thioadenosine phosphorylase / adenosine deaminase: ABB07_27950.
Step 6: Hypoxanthine => Xanthine. Hypoxanthine + NAD+ + H2O <=> Xanthine + NADH + H+ (R01768, EC 1.17.1.4). Catalysed by xanthine dehydrogenase YagR molybdenum-binding subunit: ABB07_00620, ABB07_04270; xanthine dehydrogenase YagS FAD-binding subunit: ABB07_00625, ABB07_04275; xanthine dehydrogenase small subunit: ABB07_32845; xanthine dehydrogenase large subunit: ABB07_32850; xanthine dehydrogenase YagT iron-sulfur-binding subunit: ABB07_00630, ABB07_04280.
Step 7: Xanthine => Urate. Xanthine + NAD+ + H2O <=> Urate + NADH + H+ (R02103, EC 1.17.1.4). Catalysed by xanthine dehydrogenase YagR molybdenum-binding subunit: ABB07_00620, ABB07_04270; xanthine dehydrogenase YagS FAD-binding subunit: ABB07_00625, ABB07_04275; xanthine dehydrogenase small subunit: ABB07_32845; xanthine dehydrogenase large subunit: ABB07_32850; xanthine dehydrogenase YagT iron-sulfur-binding subunit: ABB07_00630, ABB07_04280.

[Reaction sequence 6]
Step 1: IMP => N6-(1,2-Dicarboxyethyl)-AMP. GTP + IMP + L-Aspartate <=> GDP + Orthophosphate + N6-(1,2-Dicarboxyethyl)-AMP (R01135, EC 6.3.4.4). Catalysed by adenylosuccinate synthase: ABB07_17825.
Step 2: N6-(1,2-Dicarboxyethyl)-AMP => AMP. N6-(1,2-Dicarboxyethyl)-AMP <=> Fumarate + AMP (R01083, EC 4.3.2.2). Catalysed by adenylosuccinate lyase: ABB07_32530.
Step 3: AMP <=> ADP. ATP + AMP <=> 2 ADP (R00127, EC 2.7.4.3). Catalysed by adenylate kinase: ABB07_15455.
Step 4: ADP <=> ATP. ATP + NDP <=> ADP + Nucleoside triphosphate (R00331, EC 2.7.4.6). Catalysed by nucleoside-diphosphate kinase: ABB07_25125.

[Reaction sequence 7 (genes listed for only part of it)]
Step 1: GMP => Guanosine. GMP + H2O <=> Guanosine + Orthophosphate (R01227, EC 3.1.3.5). Catalysed by 5'-nucleotidase: ABB07_30565; 5'-nucleotidase: ABB07_23730.
Step 2: Guanosine <=> Guanine. Guanosine + Orthophosphate <=> Guanine + alpha-D-Ribose 1-phosphate (R02147, EC 2.4.2.1). Catalysed by purine-nucleoside phosphorylase: ABB07_14360; purine-nucleoside/S-methyl-5'-thioadenosine phosphorylase / adenosine deaminase: ABB07_27950.
Step 3: Guanine => Xanthine. Reaction R01676. No gene is listed for this step.
Step 4: Xanthine => Urate. Reaction R02103 (ABB07_00620, ABB07_04270, ABB07_00625, ABB07_04275, ABB07_32845, ABB07_32850, ABB07_00630, ABB07_04280), as in step 7 of reaction sequence 5.

[Further reactions]
- Adenine <=> AMP. AMP + Diphosphate <=> Adenine + 5-Phospho-alpha-D-ribose 1-diphosphate (R00190, EC 2.4.2.7). Catalysed by adenine phosphoribosyltransferase: ABB07_31215.
- Adenine => Hypoxanthine. Adenine + H2O <=> Hypoxanthine + Ammonia (R01244, EC 3.5.4.2). Catalysed by adenine deaminase: ABB07_25420.
- Hypoxanthine => IMP. IMP + Diphosphate <=> Hypoxanthine + 5-Phospho-alpha-D-ribose 1-diphosphate (R01132, EC 2.4.2.8). Catalysed by hypoxanthine phosphoribosyltransferase: ABB07_17130.
- GMP => IMP. IMP + Ammonia + NADP+ <=> GMP + NADPH + H+ (R01134, EC 1.7.1.7). Catalysed by GMP reductase: ABB07_31490.
- dGTP => Deoxyguanosine. dGTP + H2O <=> Deoxyguanosine + Triphosphate (R01856, EC 3.1.5.1). Catalysed by dGTPase: ABB07_25990.
- dGMP => Deoxyguanosine. dGMP + H2O <=> Deoxyguanosine + Orthophosphate (R01968, EC 3.1.3.5). Catalysed by 5'-nucleotidase: ABB07_30565; 5'-nucleotidase: ABB07_23730.
- Deoxyguanosine <=> Guanine. Deoxyguanosine + Orthophosphate <=> Guanine + 2-Deoxy-D-ribose 1-phosphate (R01969, EC 2.4.2.1). Catalysed by purine-nucleoside phosphorylase: ABB07_14360.
- Guanine => GMP. GMP + Diphosphate <=> Guanine + 5-Phospho-alpha-D-ribose 1-diphosphate (R01229, EC 2.4.2.8). Catalysed by hypoxanthine phosphoribosyltransferase: ABB07_17130.
- dGMP <=> dGDP. ATP + dGMP <=> ADP + dGDP (R02090, EC 2.7.4.8). Catalysed by guanylate kinase: ABB07_31415.
- Cytosine => Uracil. Cytosine + H2O <=> Uracil + Ammonia (R00974, EC 3.5.4.1). Catalysed by cytosine/creatinine deaminase: ABB07_15830; cytosine/creatinine deaminase: ABB07_16360.
- Uracil => UMP. UMP + Diphosphate <=> Uracil + 5-Phospho-alpha-D-ribose 1-diphosphate (R00966, EC 2.4.2.9). Catalysed by uracil phosphoribosyltransferase: ABB07_19765; pyrimidine operon attenuation protein / uracil phosphoribosyltransferase: ABB07_31370.
- UMP => Uridine. UMP + H2O <=> Uridine + Orthophosphate (R00963, EC 3.1.3.5). Catalysed by 5'-nucleotidase: ABB07_30565; 5'-nucleotidase: ABB07_23730.
- CMP => Cytidine. CMP + H2O <=> Cytidine + Orthophosphate (R00511, EC 3.1.3.5). Catalysed by 5'-nucleotidase: ABB07_30565; 5'-nucleotidase: ABB07_23730.
- CMP <=> CDP. ATP + CMP <=> ADP + CDP (R00512, EC 2.7.4.25). Catalysed by CMP/dCMP kinase: ABB07_29750.
- Cytidine => Uridine. Cytidine + H2O <=> Uridine + Ammonia (R01878, EC 3.5.4.5). Catalysed by cytidine deaminase: ABB07_14480.
- dUMP => dUDP. ATP + dUMP <=> ADP + dUDP (R02098, EC 2.7.4.9). Catalysed by dTMP kinase: ABB07_17285.
- dUMP => Deoxyuridine. dUMP + H2O <=> Deoxyuridine + Orthophosphate (R02102, EC 3.1.3.5). Catalysed by 5'-nucleotidase: ABB07_30565; 5'-nucleotidase: ABB07_23730.
- Deoxyuridine => dUMP. ATP + Deoxyuridine <=> ADP + dUMP (R02099, EC 2.7.1.21). Catalysed by thymidine kinase: ABB07_09650.
- dCMP => Deoxycytidine. dCMP + H2O <=> Deoxycytidine + Orthophosphate (R01664, EC 3.1.3.5). Catalysed by 5'-nucleotidase: ABB07_30565; 5'-nucleotidase: ABB07_23730.
- dCMP <=> dCDP. ATP + dCMP <=> ADP + dCDP (R01665, EC 2.7.4.25). Catalysed by CMP/dCMP kinase: ABB07_29750.
- Deoxycytidine => Deoxyuridine. Deoxycytidine + H2O <=> Deoxyuridine + Ammonia (R02485, EC 3.5.4.5). Catalysed by cytidine deaminase: ABB07_14480.
- dCTP => dUTP. dCTP + H2O <=> dUTP + Ammonia (R02325, EC 3.5.4.13). Catalysed by dCTP deaminase: ABB07_18170.
- dTMP => Thymidine. dTMP + H2O <=> Thymidine + Orthophosphate (R01569, EC 3.1.3.5). Catalysed by 5'-nucleotidase: ABB07_30565; 5'-nucleotidase: ABB07_23730.
- Thymidine => dTMP. ATP + Thymidine <=> ADP + dTMP (R01567, EC 2.7.1.21). Catalysed by thymidine kinase: ABB07_09650.
- Thymidine <=> Thymine. Thymidine + Orthophosphate <=> Thymine + 2-Deoxy-D-ribose 1-phosphate (R01570, EC 2.4.2.4). Catalysed by thymidine phosphorylase: ABB07_14475.
- dTTP => dTMP. dTTP + H2O <=> dTMP + Diphosphate (R11323, EC 3.6.1.-). Catalysed by nucleoside triphosphate pyrophosphatase: ABB07_14325.
- Adenosine <=> AMP. ATP + Adenosine <=> ADP + AMP (R00185, EC 2.7.1.20). Catalysed by adenosine kinase: ABB07_27565.
- Adenosine <=> Adenine. Adenosine + Orthophosphate <=> Adenine + alpha-D-Ribose 1-phosphate (R01561, EC 2.4.2.1). Catalysed by purine-nucleoside phosphorylase: ABB07_14360; purine-nucleoside/S-methyl-5'-thioadenosine phosphorylase / adenosine deaminase: ABB07_27950.
- Xanthine => Xanthosine 5'-phosphate. Xanthosine 5'-phosphate + Diphosphate <=> Xanthine + 5-Phospho-alpha-D-ribose 1-diphosphate (R02142, EC 2.4.2.8). Catalysed by hypoxanthine phosphoribosyltransferase: ABB07_17130.
- Xanthosine 5'-phosphate => Xanthosine. Xanthosine 5'-phosphate + H2O <=> Xanthosine + Orthophosphate (R02719, EC 3.1.3.5). Catalysed by 5'-nucleotidase: ABB07_30565; 5'-nucleotidase: ABB07_23730.
- Xanthosine <=> Xanthine. Xanthosine + Orthophosphate <=> Xanthine + alpha-D-Ribose 1-phosphate (R02297, EC 2.4.2.1). Catalysed by purine-nucleoside phosphorylase: ABB07_14360.
- UTP => UMP. UTP + H2O <=> UMP + Diphosphate (R00662, EC 3.6.1.-). Catalysed by nucleoside triphosphate pyrophosphatase: ABB07_14325.
- CTP => CMP. CTP + H2O <=> CMP + Diphosphate (R00515, EC 3.6.1.-). Catalysed by nucleoside triphosphate pyrophosphatase: ABB07_14325.
- XTP => Xanthosine 5'-phosphate. XTP + H2O <=> Xanthosine 5'-phosphate + Diphosphate (R02720, EC 3.6.1.66). Catalysed by XTP/dITP diphosphohydrolase: ABB07_23525.
- dIDP <=> dITP. ATP + dIDP <=> ADP + dITP (R03530, EC 2.7.4.6). Catalysed by nucleoside-diphosphate kinase: ABB07_25125.
- dITP => 2'-Deoxyinosine 5'-phosphate. dITP + H2O <=> 2'-Deoxyinosine 5'-phosphate + Diphosphate (R03531, EC 3.6.1.66). Catalysed by XTP/dITP diphosphohydrolase: ABB07_23525.
- 2'-Deoxyinosine 5'-phosphate => Deoxyinosine. 2'-Deoxyinosine 5'-phosphate + H2O <=> Deoxyinosine + Orthophosphate (R12958, EC 3.1.3.5). Catalysed by 5'-nucleotidase: ABB07_30565; 5'-nucleotidase: ABB07_23730.
- Deoxyinosine <=> Hypoxanthine. Deoxyinosine + Orthophosphate <=> Hypoxanthine + 2-Deoxy-D-ribose 1-phosphate (R02748, EC 2.4.2.1). Catalysed by purine-nucleoside phosphorylase: ABB07_14360.
- IDP <=> ITP. ATP + IDP <=> ADP + ITP (R00722, EC 2.7.4.6). Catalysed by nucleoside-diphosphate kinase: ABB07_25125.
- dAMP <=> dADP. ATP + dAMP <=> ADP + dADP (R01547, EC 2.7.4.3). Catalysed by adenylate kinase: ABB07_15455.
- dAMP => Deoxyadenosine. dAMP + H2O <=> Deoxyadenosine + Orthophosphate (R02088, EC 3.1.3.5). Catalysed by 5'-nucleotidase: ABB07_30565; 5'-nucleotidase: ABB07_23730.
- Deoxyadenosine => Deoxyinosine. Deoxyadenosine + H2O <=> Deoxyinosine + Ammonia (R02556, EC 3.5.4.4). Catalysed by adenosine deaminase: ABB07_14445, ABB07_15770, ABB07_34820.
- Deoxyadenosine <=> Adenine. Deoxyadenosine + Orthophosphate <=> Adenine + 2-Deoxy-D-ribose 1-phosphate (R02557, EC 2.4.2.1). Catalysed by purine-nucleoside phosphorylase: ABB07_14360.

This pathway is Nucleotide metabolism - Streptomyces incarnatus.
KEGG pathway sinn01232
Class: Pathway map

[Modules complete in this genome]
- Adenine ribonucleotide biosynthesis, IMP => ADP,ATP (M00049)
- Guanine ribonucleotide biosynthesis, IMP => GDP,GTP (M00050)
- Pyrimidine ribonucleotide biosynthesis, UMP => UDP/UTP,CDP/CTP (M00052)
- Deoxyribonucleotide biosynthesis, ADP/GDP/CDP/UDP => dATP/dGTP/dCTP/dUTP (M00053)
- Pyrimidine deoxyribonucleotide biosynthesis, UDP => dTTP (M00938)
- Adenine ribonucleotide degradation, AMP => Urate (M00958)
